One subsystem of Pseudomonas putida KT2440 SEED model (ModelSEED/ProjectNotebooks), a genome-scale metabolic model of Pseudomonas putida KT2440: 3 reactions and 3 genes.
The model file names no subsystems; reactions are grouped by the subsystem or pathway that their identifiers have in BiGG, VMH, KEGG or MetaCyc, so a group may be only a fragment of its pathway.

- H2O + NAD + p-Hydroxybenzaldehyde → NADH + 2 H+ + 4-Hydroxybenzoate in the cytosol. 4-hydroxybenzaldehyde:NAD+ oxidoreductase (EC 1.2.1.28), encoded by peg.3327.
- NAD + Phenylcarbinol → NADH + H+ + Benzaldehyde in the cytosol. Benzyl alcohol:NAD+ oxidoreductase (EC 1.1.1.90), encoded by pWW0_128.
- H2O + NAD + Benzaldehyde → NADH + 2 H+ + Benzoate in the cytosol. Benzaldehyde:NAD+ oxidoreductase (EC 1.2.1.28), encoded by pWW0_131.

Subsystem: Toluene degradation